# 2-Oxocarboxylic acid metabolism - Actimicrobium sp. CCC2.4
KEGG pathway actb01210
Organism: Actimicrobium sp. CCC2.4 (Prokaryotes > Bacteria > Betaproteobacteria > Actimicrobium)
Derived from the reference map by orthology, which does not show that the pathway is active here.
Class: Pathway map

Valine/isoleucine biosynthesis, pyruvate => valine / 2-oxobutanoate => isoleucine (module M00019, complete in this genome)
1) Pyruvate => (S)-2-Acetolactate. (S)-2-Acetolactate + CO2 <=> 2 Pyruvate (R00226, EC 2.2.1.6). Catalysed by acetolactate synthase I/II/III large subunit: RHM62_08210; acetolactate synthase I/III small subunit: ilvN (RHM62_08215).
2) (S)-2-Acetolactate <=> 3-Hydroxy-3-methyl-2-oxobutanoic acid (R05071, EC 1.1.1.86). Catalysed by ketol-acid reductoisomerase: ilvC (RHM62_08220).
3) 3-Hydroxy-3-methyl-2-oxobutanoic acid => (R)-2,3-Dihydroxy-3-methylbutanoate. (R)-2,3-Dihydroxy-3-methylbutanoate + NADP+ <=> 3-Hydroxy-3-methyl-2-oxobutanoic acid + NADPH + H+ (R04440, EC 1.1.1.86). Catalysed by ketol-acid reductoisomerase: ilvC.
- Alternative to steps 2-3: (S)-2-Acetolactate => (R)-2,3-Dihydroxy-3-methylbutanoate. (R)-2,3-Dihydroxy-3-methylbutanoate + NADP+ <=> (S)-2-Acetolactate + NADPH + H+ (R04439, EC 1.1.1.86). Catalysed by ketol-acid reductoisomerase: ilvC.
4) (R)-2,3-Dihydroxy-3-methylbutanoate => 3-Methyl-2-oxobutanoic acid. (R)-2,3-Dihydroxy-3-methylbutanoate <=> 3-Methyl-2-oxobutanoic acid + H2O (R04441, EC 4.2.1.9). Catalysed by dihydroxy-acid dehydratase: ilvD (RHM62_05500).
5) 3-Methyl-2-oxobutanoic acid <=> L-Valine. L-Valine + 2-Oxoglutarate <=> 3-Methyl-2-oxobutanoic acid + L-Glutamate (R01214, EC 2.6.1.42). Catalysed by branched-chain amino acid aminotransferase: RHM62_07720.
6) New starting compound: 2-Oxobutanoate => (S)-2-Aceto-2-hydroxybutanoate. Pyruvate + 2-Oxobutanoate <=> (S)-2-Aceto-2-hydroxybutanoate + CO2 (R08648, EC 2.2.1.6). Catalysed by acetolactate synthase I/II/III large subunit: RHM62_08210; acetolactate synthase I/III small subunit: ilvN.
7) (S)-2-Aceto-2-hydroxybutanoate <=> (R)-3-Hydroxy-3-methyl-2-oxopentanoate (R05069, EC 1.1.1.86). Catalysed by ketol-acid reductoisomerase: ilvC.
8) (R)-3-Hydroxy-3-methyl-2-oxopentanoate => (R)-2,3-Dihydroxy-3-methylpentanoate. (R)-2,3-Dihydroxy-3-methylpentanoate + NADP+ <=> (R)-3-Hydroxy-3-methyl-2-oxopentanoate + NADPH + H+ (R05068, EC 1.1.1.86). Catalysed by ketol-acid reductoisomerase: ilvC.
9) (R)-2,3-Dihydroxy-3-methylpentanoate => (S)-3-Methyl-2-oxopentanoic acid. (R)-2,3-Dihydroxy-3-methylpentanoate <=> (S)-3-Methyl-2-oxopentanoic acid + H2O (R05070, EC 4.2.1.9). Catalysed by dihydroxy-acid dehydratase: ilvD.
10) (S)-3-Methyl-2-oxopentanoic acid <=> L-Isoleucine. L-Isoleucine + 2-Oxoglutarate <=> (S)-3-Methyl-2-oxopentanoic acid + L-Glutamate (R02199, EC 2.6.1.42). Catalysed by branched-chain amino acid aminotransferase: RHM62_07720.

Citrate cycle, first carbon oxidation, oxaloacetate => 2-oxoglutarate (module M00010, complete in this genome)
1) Oxaloacetate + Acetyl-CoA => Citrate. Citrate + CoA <=> Acetyl-CoA + H2O + Oxaloacetate (R00351, EC 2.3.3.1, 2.3.3.5). Catalysed by citrate synthase: gltA (RHM62_15465); 2-methylcitrate synthase: prpC (RHM62_07395).
2) Citrate => Isocitrate. Citrate <=> cis-Aconitate + H2O (R01325, EC 4.2.1.3). Catalysed by aconitate hydratase A / 2-methylisocitrate dehydratase: acnA (RHM62_12965), acnA (RHM62_15515). Then: Isocitrate <=> cis-Aconitate + H2O (R01900, EC 4.2.1.3). Catalysed by aconitate hydratase A / 2-methylisocitrate dehydratase: acnA. Alternatively: Citrate <=> Isocitrate (R01324, EC 4.2.1.3). Catalysed by aconitate hydratase A / 2-methylisocitrate dehydratase: acnA.
3) Isocitrate => 2-Oxoglutarate. Isocitrate + NADP+ <=> Oxalosuccinate + NADPH + H+ (R01899, EC 1.1.1.42). Catalysed by isocitrate dehydrogenase: icd (RHM62_17230). Then: Oxalosuccinate <=> 2-Oxoglutarate + CO2 (R00268, EC 1.1.1.42). Catalysed by isocitrate dehydrogenase: icd. Alternatively: Isocitrate + NADP+ <=> 2-Oxoglutarate + CO2 + NADPH + H+ (R00267, EC 1.1.1.42). Catalysed by isocitrate dehydrogenase: icd.

Ornithine biosynthesis, glutamate => ornithine (module M00028, complete in this genome)
1) L-Glutamate => N-Acetyl-L-glutamate. Acetyl-CoA + L-Glutamate <=> CoA + N-Acetyl-L-glutamate (R00259, EC 2.3.1.1). Catalysed by glutamate N-acetyltransferase / amino-acid N-acetyltransferase: argJ (RHM62_04400); amino-acid N-acetyltransferase: argA (RHM62_07180).
2) N-Acetyl-L-glutamate => N-Acetyl-L-glutamate 5-phosphate. ATP + N-Acetyl-L-glutamate <=> ADP + N-Acetyl-L-glutamate 5-phosphate (R02649, EC 2.7.2.8). Catalysed by acetylglutamate kinase: argB (RHM62_02160).
3) N-Acetyl-L-glutamate 5-phosphate => N-Acetyl-L-glutamate 5-semialdehyde. N-Acetyl-L-glutamate 5-semialdehyde + Orthophosphate + NADP+ <=> N-Acetyl-L-glutamate 5-phosphate + NADPH + H+ (R03443, EC 1.2.1.38). Catalysed by N-acetyl-gamma-glutamyl-phosphate reductase: argC (RHM62_03995).
4) N-Acetyl-L-glutamate 5-semialdehyde => N-Acetylornithine. N-Acetylornithine + 2-Oxoglutarate <=> N-Acetyl-L-glutamate 5-semialdehyde + L-Glutamate (R02283, EC 2.6.1.11). Catalysed by acetylornithine/N-succinyldiaminopimelate aminotransferase: RHM62_05590.
5) N-Acetylornithine => L-Ornithine. N-Acetylornithine + H2O <=> Acetate + L-Ornithine (R00669, EC 3.5.1.16). Catalysed by acetylornithine deacetylase: argE (RHM62_03905). Alternatively: N-Acetylornithine + L-Glutamate <=> L-Ornithine + N-Acetyl-L-glutamate (R02282, EC 2.3.1.35). Catalysed by glutamate N-acetyltransferase / amino-acid N-acetyltransferase: argJ.

Leucine biosynthesis, 2-oxoisovalerate => 2-oxoisocaproate (module M00432, complete in this genome)
1) 3-Methyl-2-oxobutanoic acid + Acetyl-CoA => alpha-Isopropylmalate. alpha-Isopropylmalate + CoA <=> Acetyl-CoA + 3-Methyl-2-oxobutanoic acid + H2O (R01213, EC 2.3.3.13). Catalysed by 2-isopropylmalate synthase: leuA (RHM62_08025), RHM62_08245.
2) alpha-Isopropylmalate => (2R,3S)-3-Isopropylmalate. alpha-Isopropylmalate <=> 2-Isopropylmaleate + H2O (R03968, EC 4.2.1.33). Catalysed by 3-isopropylmalate/(R)-2-methylmalate dehydratase large subunit: leuC (RHM62_08085); 3-isopropylmalate/(R)-2-methylmalate dehydratase small subunit: leuD (RHM62_08095). Then: (2R,3S)-3-Isopropylmalate <=> 2-Isopropylmaleate + H2O (R04001, EC 4.2.1.33). Catalysed by 3-isopropylmalate/(R)-2-methylmalate dehydratase large subunit: leuC; 3-isopropylmalate/(R)-2-methylmalate dehydratase small subunit: leuD.
3) (2R,3S)-3-Isopropylmalate => 4-Methyl-2-oxopentanoate. (2R,3S)-3-Isopropylmalate + NAD+ <=> (2S)-2-Isopropyl-3-oxosuccinate + NADH + H+ (R04426, EC 1.1.1.85). Catalysed by 3-isopropylmalate dehydrogenase: leuB (RHM62_08100). Then: 4-Methyl-2-oxopentanoate + CO2 <=> (2S)-2-Isopropyl-3-oxosuccinate (R01652). Non-enzymatic.

Ectoine biosynthesis, aspartate => ectoine (module M00033, complete in this genome)
1) L-Aspartate => 4-Phospho-L-aspartate. ATP + L-Aspartate <=> ADP + 4-Phospho-L-aspartate (R00480, EC 2.7.2.4). Catalysed by aspartate kinase: RHM62_15175.
2) 4-Phospho-L-aspartate => L-Aspartate 4-semialdehyde. L-Aspartate 4-semialdehyde + Orthophosphate + NADP+ <=> 4-Phospho-L-aspartate + NADPH + H+ (R02291, EC 1.2.1.11). Catalysed by aspartate-semialdehyde dehydrogenase: asd (RHM62_08105).
3) L-Aspartate 4-semialdehyde => L-2,4-Diaminobutanoate. L-Glutamate + L-Aspartate 4-semialdehyde <=> 2-Oxoglutarate + L-2,4-Diaminobutanoate (R06977, EC 2.6.1.76). Catalysed by diaminobutyrate-2-oxoglutarate transaminase: ectB (RHM62_03810).
4) L-2,4-Diaminobutanoate => N(gamma)-Acetyldiaminobutyrate. L-2,4-Diaminobutanoate + Acetyl-CoA <=> N(gamma)-Acetyldiaminobutyrate + CoA (R06978, EC 2.3.1.178). Catalysed by L-2,4-diaminobutyric acid acetyltransferase: ectA (RHM62_03805).
5) N(gamma)-Acetyldiaminobutyrate => Ectoine. N(gamma)-Acetyldiaminobutyrate <=> H2O + Ectoine (R06979, EC 4.2.1.108). Catalysed by L-ectoine synthase: RHM62_03815.

Isoleucine biosynthesis, pyruvate => 2-oxobutanoate (module M00535, partly present)
1) Pyruvate => (R)-2-Methylmalate. Reaction R07399. No gene is listed for this step.
2) (R)-2-Methylmalate => 2-Methylmaleate. (R)-2-Methylmalate <=> 2-Methylmaleate + H2O (R03896, EC 4.2.1.35). Catalysed by 3-isopropylmalate/(R)-2-methylmalate dehydratase large subunit: leuC; 3-isopropylmalate/(R)-2-methylmalate dehydratase small subunit: leuD.
3) 2-Methylmaleate => D-erythro-3-Methylmalate. 2-Methylmaleate + H2O <=> D-erythro-3-Methylmalate (R03898, EC 4.2.1.35). Catalysed by 3-isopropylmalate/(R)-2-methylmalate dehydratase large subunit: leuC; 3-isopropylmalate/(R)-2-methylmalate dehydratase small subunit: leuD.
4) D-erythro-3-Methylmalate => 2-Oxobutanoate. 2-Oxobutanoate + CO2 + NADH + H+ <=> D-erythro-3-Methylmalate + NAD+ (R00994, EC 1.1.1.85). Catalysed by 3-isopropylmalate dehydrogenase: leuB.

Further reactions
- 2-Oxoglutarate <=> L-Glutamate. L-Alanine + 2-Oxoglutarate <=> Pyruvate + L-Glutamate (R00258, EC 2.6.1.2). Catalysed by alanine-synthesizing transaminase: RHM62_10390.
- 2-Oxoglutarate => Succinyl-CoA. 2-Oxoglutarate + CoA + NAD+ <=> Succinyl-CoA + CO2 + NADH + H+ (R08549, EC 1.2.1.105). Catalysed by 2-oxoglutarate dehydrogenase E1 component: RHM62_15450; dihydrolipoyl dehydrogenase: RHM62_01465, lpdA (RHM62_05580), lpdA (RHM62_15440); 2-oxoglutarate dehydrogenase E2 component (dihydrolipoamide succinyltransferase): odhB (RHM62_15445).
- 2-Oxoadipate => Glutaryl-CoA. 2-Oxoadipate + CoA + NAD+ <=> Glutaryl-CoA + CO2 + NADH + H+ (R01933, EC 1.2.1.-). Catalysed by dihydrolipoyl dehydrogenase: RHM62_01465, lpdA; 2-oxoglutarate dehydrogenase E2 component (dihydrolipoamide succinyltransferase): odhB.
- 2-Oxoadipate <=> L-2-Aminoadipate. L-2-Aminoadipate + 2-Oxoglutarate <=> 2-Oxoadipate + L-Glutamate (R01939, EC 2.6.1.39). Catalysed by 2-aminoadipate transaminase: RHM62_06680.
- Pyruvate => Acetyl-CoA. Pyruvate + CoA + NAD+ <=> Acetyl-CoA + CO2 + NADH + H+ (R00209, EC 1.2.1.104). Catalysed by pyruvate dehydrogenase E1 component: aceE (RHM62_05570); dihydrolipoyl dehydrogenase: RHM62_01465, lpdA; pyruvate dehydrogenase E2 component (dihydrolipoyllysine-residue acetyltransferase): aceF (RHM62_05575).
- 3-Methyl-2-oxobutanoic acid => 2-Methylpropanoyl-CoA. 3-Methyl-2-oxobutanoic acid + CoA + NAD+ <=> 2-Methylpropanoyl-CoA + CO2 + NADH + H+ (R01210, EC 1.2.1.25). Catalysed by dihydrolipoyl dehydrogenase: RHM62_01465, lpdA.
- 2-Oxobutanoate <=> (S)-2-Aminobutanoate. (S)-2-Aminobutanoate + 2-Oxoglutarate <=> 2-Oxobutanoate + L-Glutamate (R10991, EC 2.6.1.42). Catalysed by branched-chain amino acid aminotransferase: RHM62_07720.
- (S)-3-Methyl-2-oxopentanoic acid => (S)-2-Methylbutanoyl-CoA. (S)-3-Methyl-2-oxopentanoic acid + CoA + NAD+ <=> (S)-2-Methylbutanoyl-CoA + CO2 + NADH + H+ (R03171, EC 1.2.1.25). Catalysed by dihydrolipoyl dehydrogenase: RHM62_01465, lpdA.
- alpha-Isopropylmalate => (2R,3S)-3-Isopropylmalate. (2R,3S)-3-Isopropylmalate <=> alpha-Isopropylmalate (R10170, EC 4.2.1.33). Catalysed by 3-isopropylmalate/(R)-2-methylmalate dehydratase large subunit: leuC; 3-isopropylmalate/(R)-2-methylmalate dehydratase small subunit: leuD.
- (2R,3S)-3-Isopropylmalate => 4-Methyl-2-oxopentanoate. (2R,3S)-3-Isopropylmalate + NAD+ <=> 4-Methyl-2-oxopentanoate + CO2 + NADH + H+ (R10052, EC 1.1.1.85). Catalysed by 3-isopropylmalate dehydrogenase: leuB.
- 4-Methyl-2-oxopentanoate <=> L-Leucine. L-Leucine + 2-Oxoglutarate <=> 4-Methyl-2-oxopentanoate + L-Glutamate (R01090, EC 2.6.1.42). Catalysed by branched-chain amino acid aminotransferase: RHM62_07720.
- 4-Methyl-2-oxopentanoate => 3-Methylbutanoyl-CoA. 4-Methyl-2-oxopentanoate + CoA + NAD+ <=> 3-Methylbutanoyl-CoA + CO2 + NADH + H+ (R01651, EC 1.2.1.25). Catalysed by dihydrolipoyl dehydrogenase: RHM62_01465, lpdA.
- L-Alanine <=> Pyruvate. L-Alanine + Glyoxylate <=> Pyruvate + Glycine (R00369, EC 2.6.1.-). Catalysed by 2-aminoadipate transaminase: RHM62_06680.
- 2-(2'-Methylthio)ethylmalic acid <=> 3-(2'-Methylthio)ethylmalic acid (R08620, EC 4.2.1.170). Catalysed by 3-isopropylmalate/(R)-2-methylmalate dehydratase large subunit: leuC.
- Links 2-Oxo-5-methylthiopentanoic acid and Homomethionine. 2-Oxo-5-methylthiopentanoic acid + L-Amino acid <=> Homomethionine + 2-Oxo acid (R08622, EC 2.6.1.-). Catalysed by branched-chain amino acid aminotransferase: RHM62_07720.
- 2-(3'-Methylthio)propylmalic acid <=> 3-(3'-Methylthio)propylmalic acid (R08624, EC 4.2.1.170). Catalysed by 3-isopropylmalate/(R)-2-methylmalate dehydratase large subunit: leuC.
- Links 2-Oxo-6-methylthiohexanoic acid and Dihomomethionine. 2-Oxo-6-methylthiohexanoic acid + L-Amino acid <=> Dihomomethionine + 2-Oxo acid (R08626, EC 2.6.1.-). Catalysed by branched-chain amino acid aminotransferase: RHM62_07720.
- 2-(4'-Methylthio)butylmalic acid <=> 3-(4'-Methylthio)butylmalic acid (R08628, EC 4.2.1.170). Catalysed by 3-isopropylmalate/(R)-2-methylmalate dehydratase large subunit: leuC.
- 2-(5'-Methylthio)pentylmalic acid <=> 3-(5'-Methylthio)pentylmalic acid (R08634, EC 4.2.1.170). Catalysed by 3-isopropylmalate/(R)-2-methylmalate dehydratase large subunit: leuC.
- 2-(6'-Methylthio)hexylmalic acid <=> 3-(6'-Methylthio)hexylmalic acid (R08641, EC 4.2.1.170). Catalysed by 3-isopropylmalate/(R)-2-methylmalate dehydratase large subunit: leuC.
- 2-(7'-Methylthio)heptylmalic acid <=> 3-(7'-Methylthio)heptylmalic acid (R08645, EC 4.2.1.170). Catalysed by 3-isopropylmalate/(R)-2-methylmalate dehydratase large subunit: leuC.

Modules complete in this genome
- Valine/isoleucine biosynthesis, pyruvate => valine / 2-oxobutanoate => isoleucine (M00019)
- Ornithine biosynthesis, glutamate => ornithine (M00028)
- Ectoine biosynthesis, aspartate => ectoine (M00033)
- Citrate cycle, first carbon oxidation, oxaloacetate => 2-oxoglutarate (M00010)
- Citrate cycle, second carbon oxidation, 2-oxoglutarate => oxaloacetate (M00011)
- Leucine biosynthesis, 2-oxoisovalerate => 2-oxoisocaproate (M00432)
- Pyruvate oxidation, pyruvate => acetyl-CoA (M00307)
